Model Exported from COBRA Toolbox (emilpaulitz/PCM): MetaCyc:pyrimidine deoxyribonucleotide phosphorylation
Organism: Arabidopsis thaliana
3 reactions and 6 genes.

reaction | equation | compartment | EC | gene rule | PMID
R02326: ATP:dCDP phosphotransferase | Adenosine 5-triphosphate + H+, proton + dCDP <=> Adenosine 5-diphosphate + dCTP | chloroplast | 2.7.4.6 | NDPK2 or lcl_NC_003075.7_prot_NP_001190817.1_4229 or lcl_NC_003075.7_prot_NP_192839.1_1559 or lcl_NC_003075.7_prot_NP_567690.1_4233 or lcl_NC_003076.8_prot_NP_568970.2_10125 | -
R02093: ATP:dTDP phosphotransferase | Adenosine 5-triphosphate + H+, proton + dTDP <=> Adenosine 5-diphosphate + dTTP | chloroplast | 2.7.4.6 | NDPK2 or lcl_NC_003075.7_prot_NP_001190817.1_4229 or lcl_NC_003075.7_prot_NP_192839.1_1559 or lcl_NC_003075.7_prot_NP_567690.1_4233 or lcl_NC_003076.8_prot_NP_568970.2_10125 | -
R02094: ATP:dTMP phosphotransferase | Adenosine 5-triphosphate + H+, proton + dTMP => Adenosine 5-diphosphate + dTDP | chloroplast | 2.7.4.12, 2.7.4.9 | ZEU1 | -